chitin degradation II (Vibrio) in Isoalcanivorax pacificus
Subsystem of Alcanivorax-pacificus (paromita98/RECONSTRUCTION-OF-GENOME-SCALE-METABOLIC-MODEL), a genome-scale metabolic model of Isoalcanivorax pacificus. It holds 8 reactions and 1 gene.

1. chitobiose N-acetylglucosaminohydrolase, EC 3.2.1.52, 3.2.1.29, 3.2.1.30
   H2O + Chitobiose → 2 N-Acetyl-D-glucosamine  (cytosol)
   Genes: NZ_CP004387_1_2254405_2253464

2. beta-D-Galactosyl-1,4-beta-D-glucosylceramide N-acetylhexosaminohydrolase, EC 3.2.1.52, 3.2.1.29, 3.2.1.30
   H2O + GA2 → N-Acetyl-D-chondrosamine + LacCer  (cytosol)
   Genes: NZ_CP004387_1_2254405_2253464

3. Trihexosylceramide N-acetylhexosaminohydrolase, EC 3.2.1.52, 3.2.1.29, 3.2.1.30
   H2O + Globoside → N-Acetyl-D-chondrosamine + Trihexosylceramide  (cytosol)
   Genes: NZ_CP004387_1_2254405_2253464

4. N-Acetyl-D-galactosaminyl-(N-acetylneuraminyl)-D-galactosyl-D- glucosylceramide N-acetylhexosaminohydrolase, EC 3.2.1.52, 3.2.1.29, 3.2.1.30
   H2O + GM2 → N-Acetyl-D-chondrosamine + GM3  (cytosol)
   Genes: NZ_CP004387_1_2254405_2253464

5. chitobiose N-acetylglucosaminohydrolase, EC 3.2.1.52, 3.2.1.29, 3.2.1.30
   H2O + Chitobiose → 2 N-Acetyl-beta-D-glucosamine  (cytosol)
   Genes: NZ_CP004387_1_2254405_2253464

6. beta-D-Galactosyl-1,4-beta-D-glucosylceramide N-acetylhexosaminohydrolase, EC 3.2.1.52, 3.2.1.29, 3.2.1.30
   H2O + GA2 → LacCer + N-Acetyl-beta-D-galactosamine  (cytosol)
   Genes: NZ_CP004387_1_2254405_2253464

7. Trihexosylceramide N-acetylhexosaminohydrolase, EC 3.2.1.52, 3.2.1.29, 3.2.1.30
   H2O + Globoside → Trihexosylceramide + N-Acetyl-beta-D-galactosamine  (cytosol)
   Genes: NZ_CP004387_1_2254405_2253464

8. N-Acetyl-D-galactosaminyl-(N-acetylneuraminyl)-D-galactosyl-D- glucosylceramide N-acetylhexosaminohydrolase, EC 3.2.1.52, 3.2.1.29, 3.2.1.30
   H2O + GM2 → GM3 + N-Acetyl-beta-D-galactosamine  (cytosol)
   Genes: NZ_CP004387_1_2254405_2253464